# Styrene degradation - Magnetospirillum gryphiswaldense MSR-1 v2
KEGG pathway mgy00643
Organism: Magnetospirillum gryphiswaldense MSR-1 v2 (Prokaryotes > Bacteria > Alphaproteobacteria > Magnetospirillum)
Derived from the reference map by orthology, which does not show that the pathway is active here.
Only part of this genome's gene assignments is listed here.
Class: Metabolism > Xenobiotics biodegradation and metabolism

Reactions
4-Maleylacetoacetate <=> 4-Fumarylacetoacetate (R03181, EC 5.2.1.2). Catalysed by maleylacetoacetate isomerase: maiA (MGMSRv2__1296).
